Cofactor and Prosthetic Group Metabolism in an organism or community that the file does not name
Subsystem of SRR9274743.asm1 (Gibbons-Lab/2021_microbiome_course_data), a genome-scale metabolic model of an organism or community that the file does not name. It holds 21 reactions and 23 genes.
The model file names no subsystems; reactions are grouped by the subsystem or pathway that their identifiers have in BiGG, VMH, KEGG or MetaCyc, so a group may be only a fragment of its pathway.

reaction | equation | compartment | EC | gene rule | PMID
GTPCII_1: GTP cyclohydrolase II | GTP + 3 H2O -> 2 5 Diamino 6 hydroxy 4 5 phosphoribosylamino pyrimidine + Formate + 2 H+ + Diphosphate | cytosol | - | k141_641_18 | -
GTPDPK_1: ATP:GTP 3'-diphosphotransferase | ATP + GTP -> AMP + Guanosine 3'-diphosphate 5'-triphosphate + H+ | cytosol | 2.7.6.5 | k141_924_17 | -
HPPK2_1: 6-hydroxymethyl-dihydropterin pyrophosphokinase | 6-hydroxymethyl dihydropterin + ATP -> 6-hydroxymethyl-dihydropterin pyrophosphate + AMP + H+ | cytosol | - | k141_2132_73 | -
NP1_1: Nucleotide phosphatase | Nicotinate D-ribonucleoside + Phosphate <-> Nicotinate + Alpha-D-Ribose 1-phosphate + H+ | cytosol | - | k141_896_7 | -
PNP_1: Purine-nucleoside phosphorylase | Phosphate + N Ribosylnicotinamide <-> Nicotinamide + Alpha-D-Ribose 1-phosphate + H+ | cytosol | - | k141_896_7 | -
PANTS_1: Pantothenate synthase | Beta-Alanine + ATP + (R)-Pantoate -> AMP + (R)-Pantothenate + Diphosphate + H+ | cytosol | - | k141_914_22 | -
PNTK_1: Pantothenate kinase | ATP + (R)-Pantothenate -> D-4'-Phosphopantothenate + ADP + H+ | cytosol | - | k141_351_1 | -
PPNCL2_1: Phosphopantothenate-cysteine ligase | D-4'-Phosphopantothenate + CTP + L-Cysteine -> N-((R)-4-Phosphopantothenoyl)-L-cysteine + CMP + Diphosphate + H+ | cytosol | - | k141_914_31 | -
PYDXK_1: Pyridoxal kinase | ATP + Pyridoxal -> ADP + Pyridoxal 5'-phosphate + H+ | cytosol | - | k141_14_152 | -
RBFK_1: Riboflavin kinase | ATP + Riboflavin C17H20N4O6 -> ADP + FMN C17H19N4O9P + H+ | cytosol | - | k141_17_3 | -
FMNAT_1: FMN adenylyltransferase | ATP + FMN C17H19N4O9P + H+ -> FAD + Diphosphate | cytosol | - | k141_17_3 | -
RBFSa_1: Riboflavin synthase | 4-(1-D-Ribitylamino)-5-aminouracil + 3,4-dihydroxy-2-butanone 4-phosphate -> 6,7-Dimethyl-8-(1-D-ribityl)lumazine + 2 H2O + Phosphate | cytosol | - | k141_911_9 | -
SMIA1: Staphyloferrin A Mediated Iron Acquisition | Fe2+ + Staphyloferrin A <-> Iron bound extracellular staphyloferrin A | extracellular space | - | k141_1661_12 | -
SMIB1: Staphyloferrin B Mediated Iron Acquisition | Fe2+ + Staphyloferrin B <-> Iron bound extracellular staphyloferrin B | extracellular space | - | k141_1661_12 | -
SPODM_1: Superoxide dismutase | 2 Superoxide anion + 2 H+ -> Hydrogen peroxide + O2 | cytosol | - | k141_828_101 | -
THIORDXi: Hydrogen peroxide reductase (thioredoxin) | Hydrogen peroxide + Reduced thioredoxin -> 2 H2O + Oxidized thioredoxin | cytosol | 1.11.1.15, 1.11.1.16 | k141_1828_9 or k141_828_79 or k141_924_41 or (k141_1192_129 and k141_411_80) or (k141_1828_9 and k141_828_79) or (k141_1828_9 and k141_924_41) or (k141_1903_8 and k141_411_80) or (k141_411_80 and k141_924_41) or (k141_828_79 and k141_924_41) or (k141_1828_8 and k141_1828_9 and k141_1903_8) or (k141_1828_8 and k141_1828_9 and k141_924_41) | -
GCCa_1: Glycine-cleavage complex | GcvH N6-(lipoyl)lysine + Glycine + H+ -> CO2 + S-Aminomethyldihydrolipoylprotein (gcvH) | cytosol | - | k141_1816_10 and k141_721_29 | -
GCCb_1: Glycine cleavage complex | S-Aminomethyldihydrolipoylprotein (gcvH) + 5,6,7,8-Tetrahydrofolate -> Dihydrolipolprotein (gcvH) + 5,10-Methylenetetrahydrofolate + Ammonium | cytosol | - | k141_351_9 and k141_721_29 | -
GCCc_1: Glycine-cleavage complex | Dihydrolipolprotein (gcvH) + NAD+ <-> GcvH N6-(lipoyl)lysine + H+ + NADH | cytosol | - | k141_721_29 | -
GCVHADPr: GcvH-L complex ADP ribosylation | N-Lipoyl gcvh-L protein + NAD+ -> N-Lipoyl ADP-ribose gcvh-L protein + Nicotinamide | cytosol | - | - | -
GCVHRADPr: GcvH-L complex reverse ADP ribosylation | N-Lipoyl ADP-ribose gcvh-L protein + H2O -> ADPribose + N-Lipoyl gcvh-L protein + H+ | cytosol | - | k141_2017_19 | -